EMBL GEMs Clostridium beijerinckii NCIMB 14988: Lipopolysaccharide Biosynthesis / Recycling
Organism: Clostridium beijerinckii NCIMB 14988
4 reactions.
The model file names no subsystems; reactions are grouped by the subsystem or pathway that their identifiers have in BiGG, VMH, KEGG or MetaCyc, so a group may be only a fragment of its pathway.

1. Galactosyltransferase LPS O antigen biosynthesis
   Undecaprenyl phosphate + UDPgalactose => UMP + Undecaprenyl-diphosphate-galactose  (cytosol)

2. Rhamnosyl transferase LPS O antigen biosynthesis
   DTDP-L-rhamnose + Undecaprenyl-diphosphate-galactose => DTDP + H+ + Undecaprenyl-diphosphate-galactose-rhamnose  (cytosol)

3. Mannosyl transferase LPS O antigen biosynthesis
   GDP-D-mannose + Undecaprenyl-diphosphate-galactose-rhamnose => GDP + H+ + Undecaprenyl-diphosphate-galactose-rhamnose-mannose  (cytosol)

4. Abequosyl transferase LPS O antigen biosynthesis
   Undecaprenyl-diphosphate-galactose-rhamnose-mannose + CDP-abequose => CDP + H+ + Undecaprenyl diphosphate galactose-rhamnose-mannose-abequose  (cytosol)